# beta-Lactam resistance - Moraxella catarrhalis BBH18
KEGG pathway mct01501
Organism: Moraxella catarrhalis BBH18 (Prokaryotes > Bacteria > other Gammaproteobacteria > Moraxella)
The steps and any description are KEGG's general ones. This genome's genes are matched to them by orthology.
Class: Human Diseases > Drug resistance: antimicrobial

[Interactions and regulation (reference wiring, genes placed by orthology)]
  bro-2 inhibits beta-Lactam antibiotics.
  beta-Lactam antibiotics inhibits pbp1A, ftsI and the complex of acrB + acrA + oprM/MCR_0975 [tolC].
  beta-Lactam antibiotics indirectly activates MCR_1148 [ampG] and oppA group (oppA, oppB, oppC, oppD, oppF).
  oppA group indirectly activates MCR_0263 [nagZ].
  MCR_1148 [ampG] indirectly activates MCR_0263 [nagZ].

[Genes]
  MCR_0263: beta-N-acetylhexosaminidase [K01207; EC 3.2.1.52]
  acrA (MCR_0474): RND system membrane fusion protein AcrA [K03585]
  ftsI (MCR_1776): peptidoglycan synthetase FtsI [K03587; EC 3.4.16.4]
  pbp1A (MCR_0439): penicillin-binding protein 1A [K05366; EC 2.4.99.28, 3.4.16.4]
  MCR_1148: major facilitator superfamily protein AmpG [K08218]
  oppF (MCR_1304): oligopeptide ABC transport system ATP-binding protein OppF [K10823]
  MCR_0975: putative RND family drug transporter [K12340]
  oppA (MCR_1303): oligopeptide ABC transport system substrate binding protein OppA [K15580]
  oppB (MCR_1307): oligopeptide ABC transport system permease protein OppB [K15581]
  oppC (MCR_1306): oligopeptide ABC transport system permease protein OppC [K15582]
  oppD (MCR_1305): oligopeptide ABC transport system ATP-binding protein OppD [K15583]
  bro-2 (MCR_1591): beta-lactamase class A [K17836; EC 3.5.2.6]
  acrB (MCR_0475): RND system efflux pump AcrB [K18138]
  oprM (MCR_0476): RND system membrane channel OprM [K18139]
